Membrane Lipid Metabolism in Mycoplasma bovoculi M165 69
Subsystem of EMBL GEMs Mycoplasma bovoculi M165 69, a genome-scale metabolic model of Mycoplasma bovoculi M165 69. It holds 11 reactions.
The model file names no subsystems; reactions are grouped by the subsystem or pathway that their identifiers have in BiGG, VMH, KEGG or MetaCyc, so a group may be only a fragment of its pathway.

reaction | equation | compartment | EC | gene rule | PMID
ACACT8r: Acetyl-CoA acyltransferase (hexadecanoyl-CoA), (r) | 3-Oxooctadecanoyl-CoA + Coenzyme A <=> Acetyl-CoA + Palmitoyl-CoA (n-C16:0CoA) | cytosol | - | - | -
ACACT1r: Acetyl-CoA C-acetyltransferase | 2 Acetyl-CoA <=> Acetoacetyl-CoA + Coenzyme A | cytosol | 2.3.1.9 | - | -
ACCOAC: Acetyl-CoA carboxylase | Acetyl-CoA + ATP + Bicarbonate => ADP + H+ + Malonyl-CoA + Phosphate | cytosol | 6.4.1.2 | - | -
MCOATA: Malonyl-CoA-ACP transacylase | Acyl carrier protein + Malonyl-CoA <=> Coenzyme A + Malonyl-[acyl-carrier protein] | cytosol | 2.3.1.86 | - | -
C120SN: Fatty acid biosynthesis (n-C12:0) | Acetoacetyl-ACP + 14 H+ + 4 Malonyl-[acyl-carrier protein] + 10 Nicotinamide adenine dinucleotide phosphate - reduced => 4 Acyl carrier protein + 4 CO2 + Dodecanoyl-ACP (n-C12:0ACP) + 5 H2O + 10 Nicotinamide adenine dinucleotide phosphate | cytosol | - | - | -
KAS16: 3-hydroxy-myristoyl-ACP synthesis | Dodecanoyl-ACP (n-C12:0ACP) + 2 H+ + Malonyl-[acyl-carrier protein] + Nicotinamide adenine dinucleotide phosphate - reduced => (R)-3-Hydroxytetradecanoyl-[acyl-carrier protein] + Acyl carrier protein + CO2 + Nicotinamide adenine dinucleotide phosphate | cytosol | - | - | -
C140SN: Fatty acid biosynthesis (n-C14:0) | Acetoacetyl-ACP + 17 H+ + 5 Malonyl-[acyl-carrier protein] + 12 Nicotinamide adenine dinucleotide phosphate - reduced => 5 Acyl carrier protein + 5 CO2 + 6 H2O + Myristoyl-ACP (n-C14:0ACP) + 12 Nicotinamide adenine dinucleotide phosphate | cytosol | - | - | -
KAS15: Beta-ketoacyl-ACP synthase (2) | Acetyl-CoA + H+ + Malonyl-[acyl-carrier protein] => Acetoacetyl-ACP + CO2 + Coenzyme A | cytosol | 2.3.1.180 | - | -
CTECOAI8: 3-cis-2-trans-enoyl-CoA isomerase | Octadecenoyl-CoA (n-C18:1CoA) <=> Trans-Octadec-2-enoyl-CoA | cytosol | 5.3.3.8 | - | -
ECOAH8: 3-hydroxyacyl-CoA dehydratase (3-hydroxyoctadecanoyl-CoA) | (S)-3-Hydroxyoctadecanoyl-CoA <=> H2O + Trans-Octadec-2-enoyl-CoA | cytosol | 4.2.1.134 | - | -
HACD8: 3-hydroxyacyl-CoA dehydrogenase (3-oxooctadecanoyl-CoA), peroxisomal | 3-Oxooctadecanoyl-CoA + H+ + Nicotinamide adenine dinucleotide - reduced <=> (S)-3-Hydroxyoctadecanoyl-CoA + Nicotinamide adenine dinucleotide | cytosol | 1.1.1.35 | - | -